Bacterial secretion system - Streptococcus pneumoniae SPN034183 (serotype 3)
KEGG pathway spnu03070
Organism: Streptococcus pneumoniae SPN034183 (serotype 3) (Prokaryotes > Bacteria > Bacilli > Streptococcus)
Genes are placed on KEGG's reference pathway by orthology. The organism may not use every step.
Class: Environmental Information Processing > Membrane transport

Gram-negative bacteria secrete a wide range of proteins whose functions include biogenesis of organelles, such as pilli and flagella, nutrient acquisition, virulence, and efflux of drugs and other toxins. Six distinct secretion systems have been shown to mediate protein export through the inner and outer membranes of Gram-negative bacteria. These pathways are highly conserved throughout the Gram-negative bacterial species. In Gram-positive bacteria, secreted proteins are commonly translocated across the single membrane by the Sec pathway or the two-arginine (Tat) pathway.

Genes
* SPN034183_17710: putative preprotein translocase SecE subunit [K03073]
* secG (SPN034183_08740): putative protein-export membrane protein [K03075]
* secY (SPN034183_02580): preprotein translocase SecY subunit [K03076]
* SPN034183_03430: putative membrane protein [K03210]
* SPN034183_17900: putative exported protein [K03210]
* SPN034183_17380: membrane protein OxaA 2 precursor [K03217]
* SPN034183_18020: membrane protein OxaA 1 precursor [K03217]
* secA (SPN034183_14930): putative preprotein SecA subunit [K03070; EC 7.4.2.8]
* ftsY (SPN034183_11130): putative signal recognition particle 54 FtsY [K03110]
* ffh (SPN034183_11520): signal recognition particle protein [K03106; EC 3.6.5.4]
